# Biosynthesis of nucleotide sugars - Halothiobacillus diazotrophicus
KEGG pathway haz01250
Organism: Halothiobacillus diazotrophicus (Prokaryotes > Bacteria > other Gammaproteobacteria > Halothiobacillus)
Projected from a reference pathway through KEGG orthologs, so not all of it need apply to this organism.
Class: Pathway map

UDP-MurNAc biosynthesis, Fru-6P => UDP-MurNAc (module M00995, complete in this genome)
1. D-Fructose 6-phosphate => D-Glucosamine 6-phosphate. L-Glutamine + D-Fructose 6-phosphate <=> L-Glutamate + D-Glucosamine 6-phosphate (R00768, EC 2.6.1.16). Catalysed by glutamine---fructose-6-phosphate transaminase (isomerizing): A9404_05855.
2. D-Glucosamine 6-phosphate => alpha-D-Glucosamine 1-phosphate. alpha-D-Glucosamine 1-phosphate <=> D-Glucosamine 6-phosphate (R02060, EC 5.4.2.10). Catalysed by phosphoglucosamine mutase: A9404_07070.
3. alpha-D-Glucosamine 1-phosphate => N-Acetyl-alpha-D-glucosamine 1-phosphate. Acetyl-CoA + alpha-D-Glucosamine 1-phosphate <=> CoA + N-Acetyl-alpha-D-glucosamine 1-phosphate (R05332, EC 2.3.1.157). Catalysed by bifunctional UDP-N-acetylglucosamine pyrophosphorylase / glucosamine-1-phosphate N-acetyltransferase: A9404_08650.
4. N-Acetyl-alpha-D-glucosamine 1-phosphate => UDP-N-acetyl-alpha-D-glucosamine. UTP + N-Acetyl-alpha-D-glucosamine 1-phosphate <=> Diphosphate + UDP-N-acetyl-alpha-D-glucosamine (R00416, EC 2.7.7.23). Catalysed by bifunctional UDP-N-acetylglucosamine pyrophosphorylase / glucosamine-1-phosphate N-acetyltransferase: A9404_08650.
5. UDP-N-acetyl-alpha-D-glucosamine => UDP-N-acetyl-3-(1-carboxyvinyl)-D-glucosamine. Phosphoenolpyruvate + UDP-N-acetyl-alpha-D-glucosamine <=> UDP-N-acetyl-3-(1-carboxyvinyl)-D-glucosamine + Orthophosphate (R00660, EC 2.5.1.7). Catalysed by UDP-N-acetylglucosamine 1-carboxyvinyltransferase: A9404_01185.
6. UDP-N-acetyl-3-(1-carboxyvinyl)-D-glucosamine => UDP-N-acetylmuramate. UDP-N-acetylmuramate + NAD+ <=> UDP-N-acetyl-3-(1-carboxyvinyl)-D-glucosamine + NADH + H+ (R03191, EC 1.3.1.98). Catalysed by UDP-N-acetylmuramate dehydrogenase: A9404_02815. Alternatively: UDP-N-acetylmuramate + NADP+ <=> UDP-N-acetyl-3-(1-carboxyvinyl)-D-glucosamine + NADPH + H+ (R03192, EC 1.3.1.98). Catalysed by UDP-N-acetylmuramate dehydrogenase: A9404_02815.

GDP-D-Rha4N biosynthesis, Fru-6P => GDP-D-Rha4N (module M01006, complete in this genome)
1. D-Fructose 6-phosphate <=> D-Mannose 6-phosphate. D-Mannose 6-phosphate <=> D-Fructose 6-phosphate (R00772, EC 5.3.1.8). Catalysed by mannose-1-phosphate guanylyltransferase / mannose-6-phosphate isomerase: A9404_03630.
2. D-Mannose 6-phosphate <=> D-Mannose 1-phosphate (R01818, EC 5.4.2.8). Catalysed by phosphomannomutase: A9404_03675.
3. D-Mannose 1-phosphate => GDP-mannose. GTP + D-Mannose 1-phosphate <=> Diphosphate + GDP-mannose (R00885, EC 2.7.7.13). Catalysed by mannose-1-phosphate guanylyltransferase / mannose-6-phosphate isomerase: A9404_03630.
4. GDP-mannose => GDP-4-dehydro-6-deoxy-D-mannose. GDP-mannose <=> GDP-4-dehydro-6-deoxy-D-mannose + H2O (R00888, EC 4.2.1.47). Catalysed by GDPmannose 4,6-dehydratase: A9404_03645.
5. GDP-4-dehydro-6-deoxy-D-mannose => GDP-4-amino-4,6-dideoxy-alpha-D-mannose. GDP-4-amino-4,6-dideoxy-alpha-D-mannose + 2-Oxoglutarate <=> GDP-4-dehydro-6-deoxy-D-mannose + L-Glutamate (R10460, EC 2.6.1.102). Catalysed by perosamine synthetase: A9404_01750, A9404_06830, A9404_10310.

CMP-KDO biosynthesis, ribulose-5P => CMP-KDO (module M00063, complete in this genome)
1. D-Ribulose 5-phosphate => D-Arabinose 5-phosphate. D-Arabinose 5-phosphate <=> D-Ribulose 5-phosphate (R01530, EC 5.3.1.13). Catalysed by arabinose-5-phosphate isomerase: A9404_01135.
2. D-Arabinose 5-phosphate => 3-Deoxy-D-manno-octulosonate 8-phosphate. 3-Deoxy-D-manno-octulosonate 8-phosphate + Orthophosphate <=> Phosphoenolpyruvate + D-Arabinose 5-phosphate + H2O (R03254, EC 2.5.1.55). Catalysed by 2-dehydro-3-deoxyphosphooctonate aldolase (KDO 8-P synthase): A9404_00670.
3. 3-Deoxy-D-manno-octulosonate 8-phosphate => 3-Deoxy-D-manno-octulosonate. 3-Deoxy-D-manno-octulosonate 8-phosphate + H2O <=> 3-Deoxy-D-manno-octulosonate + Orthophosphate (R03350, EC 3.1.3.45). Catalysed by 3-deoxy-D-manno-octulosonate 8-phosphate phosphatase (KDO 8-P phosphatase): A9404_01130.
4. 3-Deoxy-D-manno-octulosonate => CMP-3-deoxy-D-manno-octulosonate. CTP + 3-Deoxy-D-manno-octulosonate <=> Diphosphate + CMP-3-deoxy-D-manno-octulosonate (R03351, EC 2.7.7.38). Catalysed by 3-deoxy-manno-octulosonate cytidylyltransferase (CMP-KDO synthetase): A9404_03395.

dTDP-L-Rha biosynthesis, Glc-1P => dTDP-L-Rha (module M00793, complete in this genome)
1. D-Glucose 1-phosphate => dTDP-glucose. dTTP + D-Glucose 1-phosphate <=> Diphosphate + dTDP-glucose (R02328, EC 2.7.7.24). Catalysed by glucose-1-phosphate thymidylyltransferase: A9404_03665.
2. dTDP-glucose => dTDP-4-oxo-6-deoxy-D-glucose. dTDP-glucose <=> dTDP-4-oxo-6-deoxy-D-glucose + H2O (R06513, EC 4.2.1.46). Catalysed by dTDP-glucose 4,6-dehydratase: A9404_03655.
3. dTDP-4-oxo-6-deoxy-D-glucose <=> dTDP-4-dehydro-beta-L-rhamnose (R06514, EC 5.1.3.13). Catalysed by dTDP-4-dehydrorhamnose 3,5-epimerase: A9404_03670.
4. dTDP-4-dehydro-beta-L-rhamnose => dTDP-L-rhamnose. dTDP-L-rhamnose + NADP+ <=> dTDP-4-dehydro-beta-L-rhamnose + NADPH + H+ (R02777, EC 1.1.1.133). Catalysed by dTDP-4-dehydrorhamnose reductase: A9404_03660.

UDP-MurNAc biosynthesis, anhMurNAc => UDP-MurNAc (module M00996, complete in this genome)
1. 1,6-Anhydro-N-acetyl-beta-muramate => N-Acetylmuramic acid 6-phosphate. ATP + 1,6-Anhydro-N-acetyl-beta-muramate + H2O <=> ADP + N-Acetylmuramic acid 6-phosphate (R12755, EC 2.7.1.170). Catalysed by anhydro-N-acetylmuramic acid kinase: A9404_07455.
2. N-Acetylmuramic acid 6-phosphate => N-Acetylmuramate. N-Acetylmuramic acid 6-phosphate + H2O <=> N-Acetylmuramate + Orthophosphate (R11785, EC 3.1.3.105). Catalysed by N-acetyl-D-muramate 6-phosphate phosphatase: A9404_04710.
3. N-Acetylmuramate => N-Acetylmuramic acid alpha-1-phosphate. N-Acetylmuramate + ATP <=> N-Acetylmuramic acid alpha-1-phosphate + ADP (R11024, EC 2.7.1.221). Catalysed by N-acetylmuramate 1-kinase: A9404_10410.
4. N-Acetylmuramic acid alpha-1-phosphate => UDP-N-acetylmuramate. N-Acetylmuramic acid alpha-1-phosphate + UTP <=> UDP-N-acetylmuramate + Diphosphate (R11025, EC 2.7.7.99). Catalysed by N-acetyl-alpha-D-muramate 1-phosphate uridylyltransferase: A9404_09620.

UDP-Glc biosynthesis, Glc => UDP-Glc (module M00549, complete in this genome)
1. alpha-D-Glucose => alpha-D-Glucose 6-phosphate. ATP + alpha-D-Glucose <=> ADP + alpha-D-Glucose 6-phosphate (R01786, EC 2.7.1.2). Catalysed by glucokinase: A9404_05870.
2. alpha-D-Glucose 6-phosphate => D-Glucose 1-phosphate. D-Glucose 1-phosphate <=> alpha-D-Glucose 6-phosphate (R00959, EC 5.4.2.2). Catalysed by phosphoglucomutase: A9404_06405.
3. D-Glucose 1-phosphate => UDP-glucose. UTP + D-Glucose 1-phosphate <=> Diphosphate + UDP-glucose (R00289, EC 2.7.7.9). Catalysed by UTP--glucose-1-phosphate uridylyltransferase: A9404_01025.

GDP-6-deoxy-Tal biosynthesis, GDP-Man => GDP-6-deoxy-Tal (module M01019, complete in this genome)
1. GDP-mannose => GDP-4-dehydro-6-deoxy-D-mannose. Reaction R00888 (A9404_03645), as in step 4 of module M01006.
2. GDP-4-dehydro-6-deoxy-D-mannose => GDP-6-deoxy-D-talose. GDP-6-deoxy-D-talose + NAD+ <=> GDP-4-dehydro-6-deoxy-D-mannose + NADH + H+ (R03396, EC 1.1.1.135). Catalysed by GDP-6-deoxy-D-talose 4-dehydrogenase: A9404_03650. Alternatively: GDP-6-deoxy-D-talose + NADP+ <=> GDP-4-dehydro-6-deoxy-D-mannose + NADPH + H+ (R03398, EC 1.1.1.135). Catalysed by GDP-6-deoxy-D-talose 4-dehydrogenase: A9404_03650.

UDP-GlcA/GalA biosynthesis, UDP-Glc => UDP-GlcA => UDP-GalA (module M00999, complete in this genome)
1. UDP-glucose => UDP-glucuronate. UDP-glucose + H2O + 2 NAD+ <=> UDP-glucuronate + 2 NADH + 2 H+ (R00286, EC 1.1.1.22). Catalysed by UDPglucose 6-dehydrogenase: A9404_05845.
2. UDP-glucuronate <=> UDP-D-galacturonate (R01385, EC 5.1.3.6). Catalysed by UDP-glucuronate 4-epimerase: A9404_02000.

CDP-Abe biosynthesis, Glc-1P => CDP-Abe (module M01030, partly present)
1. D-Glucose 1-phosphate => CDP-glucose. CTP + D-Glucose 1-phosphate <=> Diphosphate + CDP-glucose (R00956, EC 2.7.7.33). Catalysed by glucose-1-phosphate cytidylyltransferase: A9404_10325.
2. CDP-glucose => CDP-4-dehydro-6-deoxy-D-glucose. CDP-glucose <=> CDP-4-dehydro-6-deoxy-D-glucose + H2O (R02426, EC 4.2.1.45). Catalysed by CDP-glucose 4,6-dehydratase: A9404_10320.
3. CDP-4-dehydro-6-deoxy-D-glucose => CDP-4-dehydro-3,6-dideoxy-D-glucose. Reaction R03391 or R03392. No gene is listed for this step.
4. CDP-4-dehydro-3,6-dideoxy-D-glucose => CDP-abequose. Reaction R08711. No gene is listed for this step.

UDP-GalNAcA biosynthesis, UDP-GlcNAc => UDP-GalNAcA (module M01036, partly present)
1. UDP-N-acetyl-alpha-D-glucosamine => UDP-N-acetyl-2-amino-2-deoxy-D-glucuronate. UDP-N-acetyl-alpha-D-glucosamine + 2 NAD+ + H2O <=> UDP-N-acetyl-2-amino-2-deoxy-D-glucuronate + 2 NADH + 2 H+ (R00421, EC 1.1.1.136). Catalysed by UDP-N-acetyl-D-glucosamine/UDP-N-acetyl-D-galactosamine dehydrogenase: A9404_10330.
2. UDP-N-acetyl-2-amino-2-deoxy-D-glucuronate <=> UDP-N-acetyl-D-galactosaminuronic acid. Reaction R08706. No gene is listed for this step.
3. From the substrate of step 1: UDP-N-acetyl-alpha-D-glucosamine <=> UDP-N-acetyl-D-galactosamine. Reaction R00418. No gene is listed for this step.
4. UDP-N-acetyl-D-galactosamine => UDP-N-acetyl-D-galactosaminuronic acid. UDP-N-acetyl-D-galactosamine + 2 NAD+ + H2O <=> UDP-N-acetyl-D-galactosaminuronic acid + 2 NADH + 2 H+ (R06894, EC 1.1.1.-). Catalysed by UDP-N-acetyl-D-glucosamine/UDP-N-acetyl-D-galactosamine dehydrogenase: A9404_10330.

Further reactions
Sedoheptulose 7-phosphate <=> D-glycero-beta-D-manno-Heptose 7-phosphate (R05645, EC 5.3.1.28). Catalysed by D-sedoheptulose 7-phosphate isomerase: A9404_03225.
Sedoheptulose 7-phosphate <=> D-glycero-alpha-D-manno-Heptose 7-phosphate (R09769, EC 5.3.1.28). Catalysed by D-sedoheptulose 7-phosphate isomerase: A9404_03225.
UDP-N-acetyl-alpha-D-glucosamine <=> UDP-N-acetyl-D-mannosamine (R00420, EC 5.1.3.14). Catalysed by UDP-N-acetylglucosamine 2-epimerase (non-hydrolysing): A9404_06825.
UDP-glucose <=> UDP-alpha-D-galactose (R00291, EC 5.1.3.2). Catalysed by UDP-glucose 4-epimerase: A9404_09615.
D-Glucose 1-phosphate => ADP-glucose. ATP + D-Glucose 1-phosphate <=> Diphosphate + ADP-glucose (R00948, EC 2.7.7.27). Catalysed by glucose-1-phosphate adenylyltransferase: A9404_01245.
alpha-D-Glucose 6-phosphate <=> D-Fructose 6-phosphate (R13199, EC 5.3.1.9). Catalysed by glucose-6-phosphate isomerase: A9404_01275.
N-Acetyl-D-glucosamine => N-Acetyl-alpha-D-glucosamine 1-phosphate. N-Acetyl-D-glucosamine + ATP <=> N-Acetyl-alpha-D-glucosamine 1-phosphate + ADP (R08968, EC 2.7.1.162, 2.7.1.-). Catalysed by N-acetylmuramate 1-kinase: A9404_10410.
D-Fructose => D-Fructose 6-phosphate. ATP + D-Fructose <=> ADP + D-Fructose 6-phosphate (R00760, EC 2.7.1.4). Catalysed by fructokinase: A9404_11525.

Modules complete in this genome
CMP-KDO biosynthesis, ribulose-5P => CMP-KDO (M00063)
UDP-Glc biosynthesis, Glc => UDP-Glc (M00549)
dTDP-L-Rha biosynthesis, Glc-1P => dTDP-L-Rha (M00793)
UDP-GlcNAc biosynthesis, prokaryotes, Fru-6P => UDP-GlcNAc (M00909)
UDP-MurNAc biosynthesis, Fru-6P => UDP-MurNAc (M00995)
UDP-GlcA/GalA biosynthesis, UDP-Glc => UDP-GlcA => UDP-GalA (M00999)
GDP-D-Rha4N biosynthesis, Fru-6P => GDP-D-Rha4N (M01006)
UDP-MurNAc biosynthesis, anhMurNAc => UDP-MurNAc (M00996)
GDP-Man biosynthesis, Fru-6P => GDP-Man (M01000)
GDP-6-deoxy-Tal biosynthesis, GDP-Man => GDP-6-deoxy-Tal (M01019)
